Metabolic pathways - Hirschia baltica (part 2 of 7)
KEGG pathway hba01100
Organism: Hirschia baltica (Prokaryotes > Bacteria > Alphaproteobacteria > Hirschia)
The steps and any description are KEGG's general ones. This genome's genes are matched to them by orthology.

## Leucine degradation, leucine => acetoacetate + acetyl-CoA (module M00036, complete in this genome)
5) From the product of step 3: 3-Methylbutanoyl-CoA <=> 3-Methylcrotonyl-CoA. 3-Methylbutanoyl-CoA + FAD <=> 3-Methylcrotonyl-CoA + FADH2 (R04095, EC 1.3.8.4, 1.3.8.7). Catalysed by acyl-CoA dehydrogenase: Hbal_2840; isovaleryl-CoA dehydrogenase: Hbal_1604.
6) 3-Methylcrotonyl-CoA <=> 3-Methylglutaconyl-CoA. ATP + 3-Methylcrotonyl-CoA + HCO3- <=> ADP + Orthophosphate + 3-Methylglutaconyl-CoA (R04138, EC 6.4.1.4). Catalysed by 3-methylcrotonyl-CoA carboxylase alpha subunit: Hbal_1602; 3-methylcrotonyl-CoA carboxylase beta subunit: Hbal_1603.
7) 3-Methylglutaconyl-CoA <=> (S)-3-Hydroxy-3-methylglutaryl-CoA. (S)-3-Hydroxy-3-methylglutaryl-CoA <=> 3-Methylglutaconyl-CoA + H2O (R02085, EC 4.2.1.18). Catalysed by methylglutaconyl-CoA hydratase: Hbal_2015.
8) (S)-3-Hydroxy-3-methylglutaryl-CoA <=> Acetoacetate. (S)-3-Hydroxy-3-methylglutaryl-CoA <=> Acetyl-CoA + Acetoacetate (R01360, EC 4.1.3.4). Catalysed by hydroxymethylglutaryl-CoA lyase: Hbal_1509.

## Deoxyribonucleotide biosynthesis, ADP/GDP/CDP/UDP => dATP/dGTP/dCTP/dUTP (module M00053, complete in this genome)
1) ADP <=> dADP. dADP + Thioredoxin disulfide + H2O <=> Thioredoxin + ADP (R02017, EC 1.17.4.1). Catalysed by ribonucleoside-diphosphate reductase alpha chain: Hbal_0829, Hbal_1907; ribonucleoside-diphosphate reductase beta chain: Hbal_0831.
2) dADP <=> dATP. ATP + dADP <=> ADP + dATP (R01137, EC 2.7.4.6). Catalysed by nucleoside-diphosphate kinase: Hbal_1925.
3) New starting compound: GDP <=> dGDP. dGDP + Thioredoxin disulfide + H2O <=> GDP + Thioredoxin (R02019, EC 1.17.4.1). Catalysed by ribonucleoside-diphosphate reductase alpha chain: Hbal_0829, Hbal_1907; ribonucleoside-diphosphate reductase beta chain: Hbal_0831.
4) dGDP <=> dGTP. ATP + dGDP <=> ADP + dGTP (R01857, EC 2.7.4.6). Catalysed by nucleoside-diphosphate kinase: Hbal_1925.
5) New starting compound: CDP <=> dCDP. dCDP + Thioredoxin disulfide + H2O <=> Thioredoxin + CDP (R02024, EC 1.17.4.1). Catalysed by ribonucleoside-diphosphate reductase alpha chain: Hbal_0829, Hbal_1907; ribonucleoside-diphosphate reductase beta chain: Hbal_0831.
6) dCDP <=> dCTP. ATP + dCDP <=> ADP + dCTP (R02326, EC 2.7.4.6). Catalysed by nucleoside-diphosphate kinase: Hbal_1925.
7) New starting compound: UDP <=> dUDP. dUDP + Thioredoxin disulfide + H2O <=> Thioredoxin + UDP (R02018, EC 1.17.4.1). Catalysed by ribonucleoside-diphosphate reductase alpha chain: Hbal_0829, Hbal_1907; ribonucleoside-diphosphate reductase beta chain: Hbal_0831.
8) dUDP <=> dUTP. ATP + dUDP <=> ADP + dUTP (R02331, EC 2.7.4.6). Catalysed by nucleoside-diphosphate kinase: Hbal_1925.

## Shikimate pathway, phosphoenolpyruvate + erythrose-4P => chorismate (module M00022, complete in this genome)
1) Phosphoenolpyruvate + D-Erythrose 4-phosphate <=> 2-Dehydro-3-deoxy-D-arabino-heptonate 7-phosphate. Phosphoenolpyruvate + D-Erythrose 4-phosphate + H2O <=> 2-Dehydro-3-deoxy-D-arabino-heptonate 7-phosphate + Orthophosphate (R01826, EC 2.5.1.54). Catalysed by 3-deoxy-7-phosphoheptulonate synthase: Hbal_1847.
2) 2-Dehydro-3-deoxy-D-arabino-heptonate 7-phosphate <=> 3-Dehydroquinate. 2-Dehydro-3-deoxy-D-arabino-heptonate 7-phosphate <=> 3-Dehydroquinate + Orthophosphate (R03083, EC 4.2.3.4). Catalysed by 3-dehydroquinate synthase: Hbal_0783.
3) 3-Dehydroquinate <=> 3-Dehydroshikimate. 3-Dehydroquinate <=> 3-Dehydroshikimate + H2O (R03084, EC 4.2.1.10). Catalysed by 3-dehydroquinate dehydratase II: Hbal_1900.
4) 3-Dehydroshikimate <=> Shikimate. Shikimate + NADP+ <=> 3-Dehydroshikimate + NADPH + H+ (R02413, EC 1.1.1.25). Catalysed by shikimate dehydrogenase: Hbal_3146.
5) Shikimate <=> Shikimate 3-phosphate. ATP + Shikimate <=> ADP + Shikimate 3-phosphate (R02412, EC 2.7.1.71). Catalysed by shikimate kinase: Hbal_0782.
6) Shikimate 3-phosphate <=> 5-O-(1-Carboxyvinyl)-3-phosphoshikimate. Phosphoenolpyruvate + Shikimate 3-phosphate <=> Orthophosphate + 5-O-(1-Carboxyvinyl)-3-phosphoshikimate (R03460, EC 2.5.1.19). Catalysed by 3-phosphoshikimate 1-carboxyvinyltransferase: Hbal_2352.
7) 5-O-(1-Carboxyvinyl)-3-phosphoshikimate <=> Chorismate. 5-O-(1-Carboxyvinyl)-3-phosphoshikimate <=> Chorismate + Orthophosphate (R01714, EC 4.2.3.5). Catalysed by chorismate synthase: Hbal_1193.

## UDP-MurNAc biosynthesis, Fru-6P => UDP-MurNAc (module M00995, complete in this genome)
1) D-Fructose 6-phosphate <=> D-Glucosamine 6-phosphate. L-Glutamine + D-Fructose 6-phosphate <=> L-Glutamate + D-Glucosamine 6-phosphate (R00768, EC 2.6.1.16). Catalysed by glutamine---fructose-6-phosphate transaminase (isomerizing): Hbal_2421.
2) D-Glucosamine 6-phosphate <=> alpha-D-Glucosamine 1-phosphate. alpha-D-Glucosamine 1-phosphate <=> D-Glucosamine 6-phosphate (R02060, EC 5.4.2.10). Catalysed by phosphoglucosamine mutase: Hbal_1550.
3) alpha-D-Glucosamine 1-phosphate <=> N-Acetyl-alpha-D-glucosamine 1-phosphate. Acetyl-CoA + alpha-D-Glucosamine 1-phosphate <=> CoA + N-Acetyl-alpha-D-glucosamine 1-phosphate (R05332, EC 2.3.1.157). Catalysed by bifunctional UDP-N-acetylglucosamine pyrophosphorylase / glucosamine-1-phosphate N-acetyltransferase: Hbal_1852.
4) N-Acetyl-alpha-D-glucosamine 1-phosphate <=> UDP-N-acetyl-alpha-D-glucosamine. UTP + N-Acetyl-alpha-D-glucosamine 1-phosphate <=> Diphosphate + UDP-N-acetyl-alpha-D-glucosamine (R00416, EC 2.7.7.23). Catalysed by bifunctional UDP-N-acetylglucosamine pyrophosphorylase / glucosamine-1-phosphate N-acetyltransferase: Hbal_1852.
5) UDP-N-acetyl-alpha-D-glucosamine <=> UDP-N-acetyl-3-(1-carboxyvinyl)-D-glucosamine. Phosphoenolpyruvate + UDP-N-acetyl-alpha-D-glucosamine <=> UDP-N-acetyl-3-(1-carboxyvinyl)-D-glucosamine + Orthophosphate (R00660, EC 2.5.1.7). Catalysed by UDP-N-acetylglucosamine 1-carboxyvinyltransferase: Hbal_1771.
6) UDP-N-acetyl-3-(1-carboxyvinyl)-D-glucosamine <=> UDP-N-acetylmuramate. UDP-N-acetylmuramate + NAD+ <=> UDP-N-acetyl-3-(1-carboxyvinyl)-D-glucosamine + NADH + H+ (R03191, EC 1.3.1.98). Catalysed by UDP-N-acetylmuramate dehydrogenase: Hbal_0400. Alternatively: UDP-N-acetylmuramate + NADP+ <=> UDP-N-acetyl-3-(1-carboxyvinyl)-D-glucosamine + NADPH + H+ (R03192, EC 1.3.1.98). Catalysed by UDP-N-acetylmuramate dehydrogenase: Hbal_0400.

## Tryptophan biosynthesis, chorismate => tryptophan (module M00023, complete in this genome)
1) Chorismate <=> Anthranilate. Chorismate + Ammonia <=> Anthranilate + Pyruvate + H2O (R00985, EC 4.1.3.27). Catalysed by anthranilate synthase component I: Hbal_1696; anthranilate synthase component II: Hbal_1697. Alternatively: Chorismate + L-Glutamine <=> Anthranilate + Pyruvate + L-Glutamate (R00986, EC 4.1.3.27). Catalysed by anthranilate synthase component I: Hbal_1696; anthranilate synthase component II: Hbal_1697.
2) Anthranilate <=> N-(5-Phospho-D-ribosyl)anthranilate. N-(5-Phospho-D-ribosyl)anthranilate + Diphosphate <=> Anthranilate + 5-Phospho-alpha-D-ribose 1-diphosphate (R01073, EC 2.4.2.18). Catalysed by anthranilate phosphoribosyltransferase: Hbal_1698.
3) N-(5-Phospho-D-ribosyl)anthranilate <=> 1-(2-Carboxyphenylamino)-1-deoxy-D-ribulose 5-phosphate (R03509, EC 5.3.1.24). Catalysed by phosphoribosylanthranilate isomerase: Hbal_2347.
4) 1-(2-Carboxyphenylamino)-1-deoxy-D-ribulose 5-phosphate <=> Indoleglycerol phosphate. 1-(2-Carboxyphenylamino)-1-deoxy-D-ribulose 5-phosphate <=> Indoleglycerol phosphate + CO2 + H2O (R03508, EC 4.1.1.48). Catalysed by indole-3-glycerol phosphate synthase: Hbal_1699.
5) Indoleglycerol phosphate <=> L-Tryptophan. L-Serine + Indoleglycerol phosphate <=> L-Tryptophan + D-Glyceraldehyde 3-phosphate + H2O (R02722, EC 4.2.1.20). Catalysed by tryptophan synthase alpha chain: Hbal_2344; tryptophan synthase beta chain: Hbal_2346.

## Ornithine biosynthesis, glutamate => ornithine (module M00028, complete in this genome)
1) L-Glutamate <=> N-Acetyl-L-glutamate. Acetyl-CoA + L-Glutamate <=> CoA + N-Acetyl-L-glutamate (R00259, EC 2.3.1.1). Catalysed by glutamate N-acetyltransferase / amino-acid N-acetyltransferase: Hbal_0795.
2) N-Acetyl-L-glutamate <=> N-Acetyl-L-glutamate 5-phosphate. ATP + N-Acetyl-L-glutamate <=> ADP + N-Acetyl-L-glutamate 5-phosphate (R02649, EC 2.7.2.8). Catalysed by acetylglutamate kinase: Hbal_0875.
3) N-Acetyl-L-glutamate 5-phosphate <=> N-Acetyl-L-glutamate 5-semialdehyde. N-Acetyl-L-glutamate 5-semialdehyde + Orthophosphate + NADP+ <=> N-Acetyl-L-glutamate 5-phosphate + NADPH + H+ (R03443, EC 1.2.1.38). Catalysed by N-acetyl-gamma-glutamyl-phosphate reductase: Hbal_1878.
4) N-Acetyl-L-glutamate 5-semialdehyde <=> N-Acetylornithine. N-Acetylornithine + 2-Oxoglutarate <=> N-Acetyl-L-glutamate 5-semialdehyde + L-Glutamate (R02283, EC 2.6.1.11). Catalysed by acetylornithine/N-succinyldiaminopimelate aminotransferase: Hbal_0343, Hbal_1556.
5) N-Acetylornithine <=> L-Ornithine. N-Acetylornithine + H2O <=> Acetate + L-Ornithine (R00669, EC 3.5.1.16). Catalysed by acetylornithine deacetylase: Hbal_2426. Alternatively: N-Acetylornithine + L-Glutamate <=> L-Ornithine + N-Acetyl-L-glutamate (R02282, EC 2.3.1.35). Catalysed by glutamate N-acetyltransferase / amino-acid N-acetyltransferase: Hbal_0795.

## Glycolysis, core module involving three-carbon compounds (module M00002, complete in this genome)
1) Glycerone phosphate <=> D-Glyceraldehyde 3-phosphate. D-Glyceraldehyde 3-phosphate <=> Glycerone phosphate (R01015, EC 5.3.1.1). Catalysed by triosephosphate isomerase (TIM): Hbal_1694.
2) D-Glyceraldehyde 3-phosphate <=> 3-Phospho-D-glyceroyl phosphate. D-Glyceraldehyde 3-phosphate + Orthophosphate + NAD+ <=> 3-Phospho-D-glyceroyl phosphate + NADH + H+ (R01061, EC 1.2.1.12). Catalysed by glyceraldehyde 3-phosphate dehydrogenase (phosphorylating): Hbal_2981.
3) 3-Phospho-D-glyceroyl phosphate <=> 3-Phospho-D-glycerate. ATP + 3-Phospho-D-glycerate <=> ADP + 3-Phospho-D-glyceroyl phosphate (R01512, EC 2.7.2.3). Catalysed by phosphoglycerate kinase: Hbal_2979.
4) 3-Phospho-D-glycerate <=> 2-Phospho-D-glycerate. 2-Phospho-D-glycerate <=> 3-Phospho-D-glycerate (R01518, EC 5.4.2.11). Catalysed by 2,3-bisphosphoglycerate-dependent phosphoglycerate mutase: Hbal_0047.
5) 2-Phospho-D-glycerate <=> Phosphoenolpyruvate. 2-Phospho-D-glycerate <=> Phosphoenolpyruvate + H2O (R00658, EC 4.2.1.11). Catalysed by enolase 1/2/3: Hbal_1690.
6) Phosphoenolpyruvate <=> Pyruvate. ATP + Pyruvate <=> ADP + Phosphoenolpyruvate (R00200, EC 2.7.1.40). Catalysed by pyruvate kinase: Hbal_1543.

## Threonine biosynthesis, aspartate => homoserine => threonine (module M00018, complete in this genome)
1) L-Aspartate <=> 4-Phospho-L-aspartate. ATP + L-Aspartate <=> ADP + 4-Phospho-L-aspartate (R00480, EC 2.7.2.4). Catalysed by aspartate kinase: Hbal_0805.
2) 4-Phospho-L-aspartate <=> L-Aspartate 4-semialdehyde. L-Aspartate 4-semialdehyde + Orthophosphate + NADP+ <=> 4-Phospho-L-aspartate + NADPH + H+ (R02291, EC 1.2.1.11). Catalysed by aspartate-semialdehyde dehydrogenase: Hbal_0263.
3) L-Aspartate 4-semialdehyde <=> L-Homoserine. L-Homoserine + NAD+ <=> L-Aspartate 4-semialdehyde + NADH + H+ (R01773, EC 1.1.1.3). Catalysed by homoserine dehydrogenase: Hbal_1864. Alternatively: L-Homoserine + NADP+ <=> L-Aspartate 4-semialdehyde + NADPH + H+ (R01775, EC 1.1.1.3). Catalysed by homoserine dehydrogenase: Hbal_1864.
4) L-Homoserine <=> O-Phospho-L-homoserine. ATP + L-Homoserine <=> ADP + O-Phospho-L-homoserine (R01771, EC 2.7.1.39). Catalysed by homoserine kinase type II: Hbal_1043.
5) O-Phospho-L-homoserine <=> L-Threonine. O-Phospho-L-homoserine + H2O <=> L-Threonine + Orthophosphate (R01466, EC 4.2.3.1). Catalysed by threonine synthase: Hbal_1031.

## Pyrimidine deoxyribonucleotide biosynthesis, UDP => dTTP (module M00938, complete in this genome)
1) UDP <=> dUDP. Reaction R02018 (Hbal_0829, Hbal_1907, Hbal_0831), as in step 7 of module M00053.
2) dUDP <=> dUTP. Reaction R02331 (Hbal_1925), as in step 8 of module M00053.
3) dUTP <=> dUMP. dUTP + H2O <=> dUMP + Diphosphate (R02100, EC 3.6.1.23). Catalysed by dUTP diphosphatase: Hbal_3047.
4) dUMP <=> dTMP. dUMP + 5,10-Methylenetetrahydrofolate <=> Dihydrofolate + dTMP (R02101, EC 2.1.1.45). Catalysed by thymidylate synthase: Hbal_0454.
5) dTMP <=> dTDP. ATP + dTMP <=> ADP + dTDP (R02094, EC 2.7.4.9). Catalysed by dTMP kinase: Hbal_1631.
6) dTDP <=> dTTP. ATP + dTDP <=> ADP + dTTP (R02093, EC 2.7.4.6). Catalysed by nucleoside-diphosphate kinase: Hbal_1925.

## Guanine ribonucleotide biosynthesis, IMP => GDP,GTP (module M00050, complete in this genome)
1) IMP <=> Xanthosine 5'-phosphate. IMP + NAD+ + H2O <=> Xanthosine 5'-phosphate + NADH + H+ (R01130, EC 1.1.1.205). Catalysed by IMP dehydrogenase: Hbal_1816.
2) Xanthosine 5'-phosphate <=> GMP. ATP + Xanthosine 5'-phosphate + Ammonia <=> AMP + Diphosphate + GMP (R01230, EC 6.3.5.2). Catalysed by GMP synthase (glutamine-hydrolysing): Hbal_1810. Alternatively: ATP + Xanthosine 5'-phosphate + L-Glutamine + H2O <=> AMP + Diphosphate + GMP + L-Glutamate (R01231, EC 6.3.5.2). Catalysed by GMP synthase (glutamine-hydrolysing): Hbal_1810.
3) GMP <=> GDP. ATP + GMP <=> ADP + GDP (R00332, EC 2.7.4.8). Catalysed by guanylate kinase: Hbal_1934.
4) GDP <=> GTP. ATP + GDP <=> ADP + GTP (R00330, EC 2.7.4.6). Catalysed by nucleoside-diphosphate kinase: Hbal_1925.

## Pyrimidine ribonucleotide biosynthesis, UMP => UDP/UTP,CDP/CTP (module M00052, complete in this genome)
1) UMP <=> UDP. ATP + UMP <=> ADP + UDP (R00158, EC 2.7.4.22). Catalysed by uridylate kinase: Hbal_1715.
2) UDP <=> UTP. ATP + UDP <=> ADP + UTP (R00156, EC 2.7.4.6). Catalysed by nucleoside-diphosphate kinase: Hbal_1925.
3) UTP <=> CTP. ATP + UTP + Ammonia <=> ADP + Orthophosphate + CTP (R00571, EC 6.3.4.2). Catalysed by CTP synthase: Hbal_1692. Alternatively: ATP + UTP + L-Glutamine + H2O <=> ADP + Orthophosphate + CTP + L-Glutamate (R00573, EC 6.3.4.2). Catalysed by CTP synthase: Hbal_1692.
4) CTP <=> CDP. ATP + CDP <=> ADP + CTP (R00570, EC 2.7.4.6). Catalysed by nucleoside-diphosphate kinase: Hbal_1925.

## Glucuronate degradation, glucuronate => pyruvate + glyceraldehyde-3P (module M00061, complete in this genome)
1) D-Glucuronate <=> D-Fructuronate (R01482, EC 5.3.1.12). Catalysed by glucuronate isomerase: Hbal_2766.
2) D-Fructuronate <=> D-Mannonate. D-Mannonate + NAD+ <=> D-Fructuronate + NADH + H+ (R02454, EC 1.1.1.57). Catalysed by fructuronate reductase: Hbal_2811.
3) D-Mannonate <=> 2-Dehydro-3-deoxy-D-gluconate. D-Mannonate <=> 2-Dehydro-3-deoxy-D-gluconate + H2O (R05606, EC 4.2.1.8). Catalysed by mannonate dehydratase: Hbal_2786.
4) 2-Dehydro-3-deoxy-D-gluconate <=> 2-Dehydro-3-deoxy-6-phospho-D-gluconate. ATP + 2-Dehydro-3-deoxy-D-gluconate <=> ADP + 2-Dehydro-3-deoxy-6-phospho-D-gluconate (R01541, EC 2.7.1.45). Catalysed by 2-dehydro-3-deoxygluconokinase: Hbal_2713.
5) 2-Dehydro-3-deoxy-6-phospho-D-gluconate <=> Pyruvate + D-Glyceraldehyde 3-phosphate. 2-Dehydro-3-deoxy-6-phospho-D-gluconate <=> D-Glyceraldehyde 3-phosphate + Pyruvate (R05605, EC 4.1.2.14). Catalysed by 2-dehydro-3-deoxyphosphogluconate aldolase / (4S)-4-hydroxy-2-oxoglutarate aldolase: Hbal_1544.

## NAD biosynthesis, aspartate => quinolinate => NAD (module M00115, complete in this genome)
1) L-Aspartate <=> Iminoaspartate. L-Aspartate + Oxygen <=> Iminoaspartate + Hydrogen peroxide (R00481, EC 1.4.3.16). Catalysed by L-aspartate oxidase: Hbal_1132.
2) Iminoaspartate <=> Quinolinate. Quinolinate + 2 H2O + Orthophosphate <=> Iminoaspartate + Glycerone phosphate (R04292, EC 2.5.1.72). Catalysed by quinolinate synthase: Hbal_1134.
3) Quinolinate <=> Nicotinate D-ribonucleotide. Nicotinate D-ribonucleotide + Diphosphate + CO2 <=> Quinolinate + 5-Phospho-alpha-D-ribose 1-diphosphate (R03348, EC 2.4.2.19). Catalysed by nicotinate-nucleotide pyrophosphorylase (carboxylating): Hbal_1131.
4) Nicotinate D-ribonucleotide <=> Deamino-NAD+. ATP + Nicotinate D-ribonucleotide <=> Diphosphate + Deamino-NAD+ (R03005, EC 2.7.7.18). Catalysed by nicotinate-nucleotide adenylyltransferase: Hbal_0163.
5) Deamino-NAD+ <=> NAD+. ATP + Deamino-NAD+ + Ammonia <=> AMP + Diphosphate + NAD+ (R00189, EC 6.3.1.5). Catalysed by NAD+ synthase: Hbal_1841.

## Pentose phosphate pathway, non-oxidative phase, fructose-6P => ribose-5P (module M00007, complete in this genome)
1) D-Fructose 6-phosphate + D-Glyceraldehyde 3-phosphate <=> D-Erythrose 4-phosphate + D-Xylulose 5-phosphate (R01067, EC 2.2.1.1). Catalysed by transketolase: Hbal_2828, Hbal_2982.
2) D-Erythrose 4-phosphate + D-Fructose 6-phosphate <=> Sedoheptulose 7-phosphate + D-Glyceraldehyde 3-phosphate. Sedoheptulose 7-phosphate + D-Glyceraldehyde 3-phosphate <=> D-Erythrose 4-phosphate + D-Fructose 6-phosphate (R08575, EC 2.2.1.2). Catalysed by transaldolase: Hbal_2826.
3) Sedoheptulose 7-phosphate + D-Glyceraldehyde 3-phosphate <=> D-Ribose 5-phosphate + D-Xylulose 5-phosphate (R01641, EC 2.2.1.1). Catalysed by transketolase: Hbal_2828, Hbal_2982.
4) D-Xylulose 5-phosphate <=> D-Ribulose 5-phosphate. D-Ribulose 5-phosphate <=> D-Xylulose 5-phosphate (R01529, EC 5.1.3.1). Catalysed by ribulose-phosphate 3-epimerase: Hbal_3010.
5) D-Ribulose 5-phosphate <=> D-Ribose 5-phosphate. D-Ribose 5-phosphate <=> D-Ribulose 5-phosphate (R01056, EC 5.3.1.6). Catalysed by ribose 5-phosphate isomerase A: Hbal_1851.

## Coenzyme A biosynthesis, pantothenate => CoA (module M00120, complete in this genome)
1) Pantothenate <=> D-4'-Phosphopantothenate. ATP + Pantothenate <=> ADP + D-4'-Phosphopantothenate (R03018, EC 2.7.1.33). Catalysed by type III pantothenate kinase: Hbal_1725.
2) D-4'-Phosphopantothenate <=> (R)-4'-Phosphopantothenoyl-L-cysteine. CTP + D-4'-Phosphopantothenate + L-Cysteine <=> CMP + Diphosphate + (R)-4'-Phosphopantothenoyl-L-cysteine (R04231, EC 6.3.2.5). Catalysed by phosphopantothenoylcysteine decarboxylase / phosphopantothenate---cysteine ligase: Hbal_3045.
3) (R)-4'-Phosphopantothenoyl-L-cysteine <=> Pantetheine 4'-phosphate. (R)-4'-Phosphopantothenoyl-L-cysteine <=> Pantetheine 4'-phosphate + CO2 (R03269, EC 4.1.1.36). Catalysed by phosphopantothenoylcysteine decarboxylase / phosphopantothenate---cysteine ligase: Hbal_3045.
4) Pantetheine 4'-phosphate <=> Dephospho-CoA. ATP + Pantetheine 4'-phosphate <=> Diphosphate + Dephospho-CoA (R03035, EC 2.7.7.3). Catalysed by pantetheine-phosphate adenylyltransferase: Hbal_1420.
5) Dephospho-CoA <=> CoA. ATP + Dephospho-CoA <=> ADP + CoA (R00130, EC 2.7.1.24). Catalysed by dephospho-CoA kinase: Hbal_3145.

## Biotin biosynthesis, pimeloyl-ACP/CoA => biotin (module M00123, complete in this genome)
1) Pimeloyl-[acyl-carrier protein] <=> 8-Amino-7-oxononanoate. Pimeloyl-[acyl-carrier protein] + L-Alanine <=> 8-Amino-7-oxononanoate + Acyl-carrier protein + CO2 (R10124, EC 2.3.1.47). Catalysed by 8-amino-7-oxononanoate synthase: Hbal_0561.
2) New starting compound: Pimeloyl-CoA <=> 8-Amino-7-oxononanoate. Pimeloyl-CoA + L-Alanine <=> 8-Amino-7-oxononanoate + CoA + CO2 (R03210, EC 2.3.1.47). Catalysed by 8-amino-7-oxononanoate synthase: Hbal_0561.
3) 8-Amino-7-oxononanoate <=> 7,8-Diaminononanoate. S-Adenosyl-L-methionine + 8-Amino-7-oxononanoate <=> S-Adenosyl-4-methylthio-2-oxobutanoate + 7,8-Diaminononanoate (R03231, EC 2.6.1.62). Catalysed by adenosylmethionine---8-amino-7-oxononanoate aminotransferase: Hbal_0560.
4) 7,8-Diaminononanoate <=> Dethiobiotin. ATP + 7,8-Diaminononanoate + CO2 <=> ADP + Orthophosphate + Dethiobiotin (R03182, EC 6.3.3.3). Catalysed by dethiobiotin synthetase: Hbal_0562.
5) Dethiobiotin <=> Biotin. Dethiobiotin + Sulfur donor + 2 S-Adenosyl-L-methionine + 2 e- + 2 H+ <=> Biotin + 2 L-Methionine + 2 5'-Deoxyadenosine (R01078, EC 2.8.1.6). Catalysed by biotin synthase: Hbal_2909.

## Molybdenum cofactor biosynthesis, GTP => molybdenum cofactor (module M00880, complete in this genome)
1) GTP <=> (8S)-3',8-Cyclo-7,8-dihydroguanosine 5'-triphosphate. GTP + S-Adenosyl-L-methionine + Reduced acceptor <=> (8S)-3',8-Cyclo-7,8-dihydroguanosine 5'-triphosphate + 5'-Deoxyadenosine + L-Methionine + Acceptor (R09394, EC 4.1.99.22). Catalysed by GTP 3',8-cyclase: Hbal_1431.
2) (8S)-3',8-Cyclo-7,8-dihydroguanosine 5'-triphosphate <=> Precursor Z. (8S)-3',8-Cyclo-7,8-dihydroguanosine 5'-triphosphate + H2O <=> Precursor Z + Diphosphate (R11372, EC 4.6.1.17). Catalysed by cyclic pyranopterin monophosphate synthase: Hbal_1821.
3) Precursor Z <=> Molybdopterin. Precursor Z + 2 Thiocarboxy-[sulfur-carrier protein] <=> Molybdopterin + 2 Sulfur-carrier protein (R09395, EC 2.8.1.12). Catalysed by molybdopterin synthase catalytic subunit: Hbal_1621.
4) Molybdopterin <=> Adenylated molybdopterin. ATP + Molybdopterin <=> Diphosphate + Adenylated molybdopterin (R09726, EC 2.7.7.75). Catalysed by molybdopterin adenylyltransferase: Hbal_1822.
5) Adenylated molybdopterin <=> Molybdoenzyme molybdenum cofactor. Adenylated molybdopterin + Molybdate <=> Molybdoenzyme molybdenum cofactor + AMP + H2O (R09735, EC 2.10.1.1). Catalysed by molybdopterin molybdotransferase: Hbal_1205.

## Adenine ribonucleotide biosynthesis, IMP => ADP,ATP (module M00049, complete in this genome)
1) IMP <=> N6-(1,2-Dicarboxyethyl)-AMP. GTP + IMP + L-Aspartate <=> GDP + Orthophosphate + N6-(1,2-Dicarboxyethyl)-AMP (R01135, EC 6.3.4.4). Catalysed by adenylosuccinate synthase: Hbal_2389.
2) N6-(1,2-Dicarboxyethyl)-AMP <=> AMP. N6-(1,2-Dicarboxyethyl)-AMP <=> Fumarate + AMP (R01083, EC 4.3.2.2). Catalysed by adenylosuccinate lyase: Hbal_0610.
3) AMP <=> ADP. ATP + AMP <=> 2 ADP (R00127, EC 2.7.4.3). Catalysed by adenylate kinase: Hbal_2062.
4) ADP <=> ATP. ATP + NDP <=> ADP + Nucleoside triphosphate (R00331, EC 2.7.4.6). Catalysed by nucleoside-diphosphate kinase: Hbal_1925.

## Entner-Doudoroff pathway, glucose-6P => glyceraldehyde-3P + pyruvate (module M00008, complete in this genome)
1) beta-D-Glucose 6-phosphate <=> D-Glucono-1,5-lactone 6-phosphate. beta-D-Glucose 6-phosphate + NADP+ <=> D-Glucono-1,5-lactone 6-phosphate + NADPH + H+ (R02736, EC 1.1.1.363, 1.1.1.49). Catalysed by glucose-6-phosphate 1-dehydrogenase: Hbal_1547.
2) D-Glucono-1,5-lactone 6-phosphate <=> 6-Phospho-D-gluconate. D-Glucono-1,5-lactone 6-phosphate + H2O <=> 6-Phospho-D-gluconate (R02035, EC 3.1.1.31). Catalysed by 6-phosphogluconolactonase: Hbal_1357; 6-phosphogluconolactonase: Hbal_2614.
3) 6-Phospho-D-gluconate <=> 2-Dehydro-3-deoxy-6-phospho-D-gluconate. 6-Phospho-D-gluconate <=> 2-Dehydro-3-deoxy-6-phospho-D-gluconate + H2O (R02036, EC 4.2.1.12). Catalysed by phosphogluconate dehydratase: Hbal_1546.
4) 2-Dehydro-3-deoxy-6-phospho-D-gluconate <=> D-Glyceraldehyde 3-phosphate + Pyruvate. Reaction R05605 (Hbal_1544), as in step 5 of module M00061.

## Glycine cleavage system (module M00621, complete in this genome)
1) Glycine + Lipoylprotein <=> [Protein]-S8-aminomethyldihydrolipoyllysine + CO2 (R03425, EC 1.4.4.2). Catalysed by glycine cleavage system P protein (glycine dehydrogenase) subunit 1: Hbal_1051; glycine cleavage system P protein (glycine dehydrogenase) subunit 2: Hbal_1053.
2) [Protein]-S8-aminomethyldihydrolipoyllysine + Tetrahydrofolate <=> Dihydrolipoylprotein + 5,10-Methylenetetrahydrofolate + Ammonia (R04125, EC 2.1.2.10). Catalysed by glycine cleavage system T protein (aminomethyltransferase): Hbal_1049.
3) Dihydrolipoylprotein <=> Lipoylprotein. Dihydrolipoylprotein + NAD+ <=> Lipoylprotein + NADH + H+ (R03815, EC 1.8.1.4). Catalysed by dihydrolipoyl dehydrogenase: Hbal_1617, Hbal_1685, Hbal_2239.
4) From the substrate of step 2: Glycine + Tetrahydrofolate <=> Ammonia + 5,10-Methylenetetrahydrofolate. Glycine + Tetrahydrofolate + NAD+ <=> 5,10-Methylenetetrahydrofolate + Ammonia + CO2 + NADH + H+ (R01221, EC 1.4.1.27). Catalysed by glycine cleavage system P protein (glycine dehydrogenase) subunit 1: Hbal_1051; glycine cleavage system P protein (glycine dehydrogenase) subunit 2: Hbal_1053; dihydrolipoyl dehydrogenase: Hbal_1617, Hbal_1685, Hbal_2239; glycine cleavage system T protein (aminomethyltransferase): Hbal_1049; glycine cleavage system H protein: Hbal_1050.

## Leucine biosynthesis, 2-oxoisovalerate => 2-oxoisocaproate (module M00432, complete in this genome)
1) 3-Methyl-2-oxobutanoic acid + Acetyl-CoA <=> alpha-Isopropylmalate. alpha-Isopropylmalate + CoA <=> Acetyl-CoA + 3-Methyl-2-oxobutanoic acid + H2O (R01213, EC 2.3.3.13). Catalysed by 2-isopropylmalate synthase: Hbal_0478.
2) alpha-Isopropylmalate => (2R,3S)-3-Isopropylmalate. alpha-Isopropylmalate <=> 2-Isopropylmaleate + H2O (R03968, EC 4.2.1.33). Catalysed by 3-isopropylmalate/(R)-2-methylmalate dehydratase large subunit: Hbal_0895, Hbal_1505, Hbal_1511, Hbal_1533; 3-isopropylmalate/(R)-2-methylmalate dehydratase small subunit: Hbal_1504, Hbal_1512, Hbal_1532, Hbal_2305. Then: (2R,3S)-3-Isopropylmalate <=> 2-Isopropylmaleate + H2O (R04001, EC 4.2.1.33). Catalysed by 3-isopropylmalate/(R)-2-methylmalate dehydratase large subunit: Hbal_0895, Hbal_1505, Hbal_1511, Hbal_1533; 3-isopropylmalate/(R)-2-methylmalate dehydratase small subunit: Hbal_1504, Hbal_1512, Hbal_1532, Hbal_2305.
3) (2R,3S)-3-Isopropylmalate <=> 4-Methyl-2-oxopentanoate. (2R,3S)-3-Isopropylmalate + NAD+ <=> (2S)-2-Isopropyl-3-oxosuccinate + NADH + H+ (R04426, EC 1.1.1.85). Catalysed by 3-isopropylmalate dehydrogenase: Hbal_2302. Then: 4-Methyl-2-oxopentanoate + CO2 <=> (2S)-2-Isopropyl-3-oxosuccinate (R01652). Non-enzymatic.

## Fatty acid biosynthesis, initiation (module M00082, complete in this genome)
1) Acetyl-CoA <=> Malonyl-CoA. ATP + Acetyl-CoA + HCO3- <=> ADP + Orthophosphate + Malonyl-CoA (R00742, EC 6.4.1.2). Catalysed by acetyl-CoA carboxylase, biotin carboxylase subunit: Hbal_1902; acetyl-CoA carboxylase carboxyl transferase subunit alpha: Hbal_0791; acetyl-CoA carboxylase carboxyl transferase subunit beta: Hbal_2343; acetyl-CoA carboxylase biotin carboxyl carrier protein: Hbal_1901.
2) Malonyl-CoA <=> Malonyl-[acyl-carrier protein]. Malonyl-CoA + Acyl-carrier protein <=> CoA + Malonyl-[acyl-carrier protein] (R01626, EC 2.3.1.39). Catalysed by [acyl-carrier-protein] S-malonyltransferase: Hbal_1940.
3) From the substrate of step 1: Acetyl-CoA <=> Acetyl-[acyl-carrier protein]. Reaction R01624. No gene is listed for this step.
4) Acetyl-[acyl-carrier protein] + Malonyl-[acyl-carrier protein] <=> Acetoacetyl-[acp]. Reaction R04355 (Hbal_1299, Hbal_2898, Hbal_3056, Hbal_1302, Hbal_1937), as in step 1 of module M00083.
* Alternative to steps 3-4: Acetyl-CoA + Malonyl-[acyl-carrier protein] <=> Acetoacetyl-[acp]. Acetyl-CoA + Malonyl-[acyl-carrier protein] <=> Acetoacetyl-[acp] + CoA + CO2 (R10707, EC 2.3.1.180). Catalysed by 3-oxoacyl-[acyl-carrier-protein] synthase III: Hbal_1385, Hbal_2902.

## dTDP-L-Rha biosynthesis, Glc-1P => dTDP-L-Rha (module M00793, complete in this genome)
1) D-Glucose 1-phosphate <=> dTDP-glucose. dTTP + D-Glucose 1-phosphate <=> Diphosphate + dTDP-glucose (R02328, EC 2.7.7.24). Catalysed by glucose-1-phosphate thymidylyltransferase: Hbal_3159.
2) dTDP-glucose <=> dTDP-4-oxo-6-deoxy-D-glucose. dTDP-glucose <=> dTDP-4-oxo-6-deoxy-D-glucose + H2O (R06513, EC 4.2.1.46). Catalysed by dTDP-glucose 4,6-dehydratase: Hbal_2388, Hbal_3157.
3) dTDP-4-oxo-6-deoxy-D-glucose <=> dTDP-4-dehydro-beta-L-rhamnose (R06514, EC 5.1.3.13). Catalysed by dTDP-4-dehydrorhamnose 3,5-epimerase: Hbal_2141, Hbal_3158.
4) dTDP-4-dehydro-beta-L-rhamnose <=> dTDP-L-rhamnose. dTDP-L-rhamnose + NADP+ <=> dTDP-4-dehydro-beta-L-rhamnose + NADPH + H+ (R02777, EC 1.1.1.133). Catalysed by dTDP-4-dehydrorhamnose reductase: Hbal_0199, Hbal_3187.

## Lipoic acid biosynthesis, plants and bacteria, octanoyl-ACP => dihydrolipoyl-E2/H (module M00881, complete in this genome)
1) Octanoyl-[acp] <=> [Lipoyl-carrier protein E2]-N6-octanoyl-L-lysine. Octanoyl-[acp] + Lipoyl-carrier protein E2 <=> [Lipoyl-carrier protein E2]-N6-octanoyl-L-lysine + Acyl-carrier protein (R12427, EC 2.3.1.181). Catalysed by lipoyl(octanoyl) transferase: Hbal_2043.
2) [Lipoyl-carrier protein E2]-N6-octanoyl-L-lysine <=> Enzyme N6-(dihydrolipoyl)lysine. [Lipoyl-carrier protein E2]-N6-octanoyl-L-lysine + [Fe-S] cluster scaffold protein carrying a [4Fe-4S]2+ cluster + 2 S-Adenosyl-L-methionine + 2 Reduced [2Fe-2S] ferredoxin + 8 H+ <=> Enzyme N6-(dihydrolipoyl)lysine + [Fe-S] cluster scaffold protein + 2 Hydrogen sulfide + 4 Fe2+ + 2 L-Methionine + 2 5'-Deoxyadenosine + 2 Oxidized [2Fe-2S] ferredoxin (R12423, EC 2.8.1.8). Catalysed by lipoyl synthase: Hbal_1668.
3) From the substrate of step 1: Octanoyl-[acp] <=> [Glycine cleavage system H]-N6-octanoyl-L-lysine. Octanoyl-[acp] + Glycine cleavage system H <=> [Glycine cleavage system H]-N6-octanoyl-L-lysine + Acyl-carrier protein (R12428, EC 2.3.1.181). Catalysed by lipoyl(octanoyl) transferase: Hbal_2043.
4) [Glycine cleavage system H]-N6-octanoyl-L-lysine <=> Dihydrolipoylprotein. [Glycine cleavage system H]-N6-octanoyl-L-lysine + [Fe-S] cluster scaffold protein carrying a [4Fe-4S]2+ cluster + 2 S-Adenosyl-L-methionine + 2 Reduced [2Fe-2S] ferredoxin + 8 H+ <=> Dihydrolipoylprotein + [Fe-S] cluster scaffold protein + 2 Hydrogen sulfide + 4 Fe2+ + 2 L-Methionine + 2 5'-Deoxyadenosine + 2 Oxidized [2Fe-2S] ferredoxin (R12424, EC 2.8.1.8). Catalysed by lipoyl synthase: Hbal_1668.

## Serine biosynthesis, glycerate-3P => serine (module M00020, complete in this genome)
1) 3-Phospho-D-glycerate <=> 3-Phosphonooxypyruvate. 3-Phospho-D-glycerate + NAD+ <=> 3-Phosphonooxypyruvate + NADH + H+ (R01513, EC 1.1.1.95). Catalysed by D-3-phosphoglycerate dehydrogenase / 2-oxoglutarate reductase: Hbal_2411.
2) 3-Phosphonooxypyruvate <=> O-Phospho-L-serine. O-Phospho-L-serine + 2-Oxoglutarate <=> 3-Phosphonooxypyruvate + L-Glutamate (R04173, EC 2.6.1.52). Catalysed by phosphoserine aminotransferase: Hbal_2409.
3) O-Phospho-L-serine <=> L-Serine. O-Phospho-L-serine + H2O <=> L-Serine + Orthophosphate (R00582, EC 3.1.3.3). Catalysed by phosphoserine phosphatase: Hbal_0465.

## Proline biosynthesis, glutamate => proline (module M00015, complete in this genome)
1) L-Glutamate <=> L-Glutamyl 5-phosphate. ATP + L-Glutamate <=> ADP + L-Glutamyl 5-phosphate (R00239, EC 2.7.2.11). Catalysed by glutamate 5-kinase: Hbal_0165.
2) L-Glutamyl 5-phosphate <=> L-Glutamate 5-semialdehyde. L-Glutamate 5-semialdehyde + Orthophosphate + NADP+ <=> L-Glutamyl 5-phosphate + NADPH + H+ (R03313, EC 1.2.1.41). Catalysed by glutamate-5-semialdehyde dehydrogenase: Hbal_0164.
3) L-Glutamate 5-semialdehyde <=> (S)-1-Pyrroline-5-carboxylate. L-Glutamate 5-semialdehyde <=> (S)-1-Pyrroline-5-carboxylate + H2O (R03314). Non-enzymatic.
4) (S)-1-Pyrroline-5-carboxylate <=> L-Proline. L-Proline + NADP+ <=> (S)-1-Pyrroline-5-carboxylate + NADPH + H+ (R01251, EC 1.5.1.2). Catalysed by pyrroline-5-carboxylate reductase: Hbal_0311, Hbal_2574.

## Propanoyl-CoA metabolism, propanoyl-CoA => succinyl-CoA (module M00741, complete in this genome)
1) Propanoyl-CoA <=> (S)-Methylmalonyl-CoA. ATP + Propanoyl-CoA + HCO3- <=> ADP + Orthophosphate + (S)-Methylmalonyl-CoA (R01859, EC 6.4.1.3). Catalysed by propionyl-CoA carboxylase alpha subunit: Hbal_1489, Hbal_2044; propionyl-CoA carboxylase beta subunit: Hbal_1488, Hbal_2048.
2) (S)-Methylmalonyl-CoA <=> (R)-Methylmalonyl-CoA. (R)-Methylmalonyl-CoA <=> (S)-Methylmalonyl-CoA (R02765, EC 5.1.99.1). Catalysed by methylmalonyl-CoA/ethylmalonyl-CoA epimerase: Hbal_1723.
3) (R)-Methylmalonyl-CoA <=> Succinyl-CoA (R00833, EC 5.4.99.2). Catalysed by methylmalonyl-CoA mutase: Hbal_1490, Hbal_1746, Hbal_1747.

## UDP-Glc biosynthesis, Glc => UDP-Glc (module M00549, complete in this genome)
1) alpha-D-Glucose <=> alpha-D-Glucose 6-phosphate. ATP + alpha-D-Glucose <=> ADP + alpha-D-Glucose 6-phosphate (R01786, EC 2.7.1.2). Catalysed by glucokinase: Hbal_1545.
2) alpha-D-Glucose 6-phosphate <=> D-Glucose 1-phosphate. D-Glucose 1-phosphate <=> alpha-D-Glucose 6-phosphate (R00959, EC 5.4.2.2). Catalysed by phosphomannomutase / phosphoglucomutase: Hbal_2420.
3) D-Glucose 1-phosphate <=> UDP-glucose. UTP + D-Glucose 1-phosphate <=> Diphosphate + UDP-glucose (R00289, EC 2.7.7.9). Catalysed by UTP--glucose-1-phosphate uridylyltransferase: Hbal_2422.

## Assimilatory nitrate reduction, nitrate => ammonia (module M00531, complete in this genome)
1) Nitrate <=> Nitrite. Nitrite + Acceptor + H2O <=> Nitrate + Reduced acceptor (R00798, EC 1.7.99.-). Catalysed by assimilatory nitrate reductase catalytic subunit: Hbal_2779.
